One subsystem of AGORA2 Enterococcus faecium E2071, a genome-scale metabolic model of Enterococcus faecium E2071, version 2.01: 101 reactions and 6 genes.

1. 2-methylpropionyl-ACPmalonyl-[acyl-carrier-protein] C-acyltransferase (decarboxylating), EC 2.3.1.41
   2-methylpropionyl-ACP,isobutyryl-ACP + H+ + Malonyl-[acyl-carrier protein] → 4-methyl-3-oxo-pentanoyl-ACP + acyl carrier protein + CO2  (cytosol)
   Genes: OKC_RS10020 and OKC_RS10000

2. 4-methyl-3-oxo-pentanoyl-ACPNADP+ oxidoreductase, EC 1.1.1.100
   4-methyl-3-oxo-pentanoyl-ACP + H+ + NADPH ⇌ 4-methyl-3-hydroxy-pentanoyl-ACP + NADP+  (cytosol)
   Genes: OKC_RS13720 or OKC_RS10015

3. 3-methylbutanoyl-ACPmalonyl-[acyl-carrier-protein] C-acyltransferase (decarboxylating), EC 2.3.1.41
   3-methylbutanoyl-ACP,isovaleryl-ACP + H+ + Malonyl-[acyl-carrier protein] → 5-methyl-3-oxo-hexanoyl-ACP + acyl carrier protein + CO2  (cytosol)
   Genes: OKC_RS10000 and OKC_RS10020

4. 5-methyl-3-oxo-hexanoyl-ACPNADP+ oxidoreductase, EC 1.1.1.100
   5-methyl-3-oxo-hexanoyl-ACP + H+ + NADPH ⇌ 5-methyl-3-hydroxy-hexanoyl-ACP + NADP+  (cytosol)
   Genes: OKC_RS10015 or OKC_RS13720

5. 5-methyl-3-hydroxy-hexanoyl-ACP hydro-lyase, EC 4.2.1.59
   5-methyl-3-hydroxy-hexanoyl-ACP → 5-methyl-trans-hex-2-enoyl-ACP + H2O  (cytosol)

6. 5-methyl-trans-hex-2-enoyl-ACPNAD+ oxidoreductase (A-specific), EC 1.3.1.9
   5-methyl-trans-hex-2-enoyl-ACP + H+ + NADH → 5-methyl-hexanoyl-ACP + NAD+  (cytosol)
   Genes: OKC_RS11775

7. 5-methyl-hexanoyl-ACPmalonyl-[acyl-carrier-protein] C-acyltransferase (decarboxylating), EC 2.3.1.41
   5-methyl-hexanoyl-ACP + H+ + Malonyl-[acyl-carrier protein] → 7-methyl-3-oxo-octanoyl-ACP + acyl carrier protein + CO2  (cytosol)
   Genes: OKC_RS10020 and OKC_RS10000

8. 7-methyl-3-oxo-octanoyl-ACPNADP+ oxidoreductase, EC 1.1.1.100
   7-methyl-3-oxo-octanoyl-ACP + H+ + NADPH ⇌ 7-methyl-3-hydroxy-octanoyl-ACP + NADP+  (cytosol)
   Genes: OKC_RS13720 or OKC_RS10015

9. 7-methyl-3-hydroxy-octanoyl-ACP hydro-lyase, EC 4.2.1.59
   7-methyl-3-hydroxy-octanoyl-ACP → 7-methyl-trans-oct-2-enoyl-ACP + H2O  (cytosol)

10. 7-methyl-trans-oct-2-enoyl-ACPNAD+ oxidoreductase (A-specific), EC 1.3.1.9
   7-methyl-trans-oct-2-enoyl-ACP + H+ + NADH → 7-methyl-octanoyl-ACP + NAD+  (cytosol)
   Genes: OKC_RS11775

11. 7-methyl-octanoyl-ACPmalonyl-[acyl-carrier-protein] C-acyltransferase (decarboxylating), EC 2.3.1.41
   7-methyl-octanoyl-ACP + H+ + Malonyl-[acyl-carrier protein] → 9-methyl-3-oxo-decanoyl-ACP + acyl carrier protein + CO2  (cytosol)
   Genes: OKC_RS10020 and OKC_RS10000

12. 9-methyl-3-oxo-decanoyl-ACPNADP+ oxidoreductase, EC 1.1.1.100
   9-methyl-3-oxo-decanoyl-ACP + H+ + NADPH ⇌ 9-methyl-3-hydroxy-decanoyl-ACP + NADP+  (cytosol)
   Genes: OKC_RS10015 or OKC_RS13720

13. 9-methyl-3-hydroxy-decanoyl-ACP hydro-lyase, EC 4.2.1.59
   9-methyl-3-hydroxy-decanoyl-ACP → 9-methyl-trans-dec-2-enoyl-ACP + H2O  (cytosol)

14. 9-methyl-trans-dec-2-enoyl-ACPNAD+ oxidoreductase (A-specific), EC 1.3.1.9
   9-methyl-trans-dec-2-enoyl-ACP + H+ + NADH → 9-methyl-decanoyl-ACP + NAD+  (cytosol)
   Genes: OKC_RS11775

15. 9-methyl-decanoyl-ACPmalonyl-[acyl-carrier-protein] C-acyltransferase (decarboxylating), EC 2.3.1.41
   9-methyl-decanoyl-ACP + H+ + Malonyl-[acyl-carrier protein] → 11-methyl-3-oxo-dodecanoyl-ACP + acyl carrier protein + CO2  (cytosol)
   Genes: OKC_RS10020 and OKC_RS10000

16. 11-methyl-3-oxo-dodecanoyl-ACPNADP+ oxidoreductase, EC 1.1.1.100
   11-methyl-3-oxo-dodecanoyl-ACP + H+ + NADPH ⇌ 11-methyl-3-hydroxy-dodecanoyl-ACP + NADP+  (cytosol)
   Genes: OKC_RS10015 or OKC_RS13720

17. 11-methyl-3-hydroxy-dodecanoyl-ACP hydro-lyase, EC 4.2.1.59
   11-methyl-3-hydroxy-dodecanoyl-ACP → 11-methyl-trans-dodec-2-enoyl-ACP + H2O  (cytosol)

18. 11-methyl-trans-dodec-2-enoyl-ACPNAD+ oxidoreductase (A-specific), EC 1.3.1.9
   11-methyl-trans-dodec-2-enoyl-ACP + H+ + NADH → 11-methyl-dodecanoyl-ACP + NAD+  (cytosol)
   Genes: OKC_RS11775

19. 11-methyl-dodecanoyl-ACPmalonyl-[acyl-carrier-protein] C-acyltransferase (decarboxylating), EC 2.3.1.41
   11-methyl-dodecanoyl-ACP + H+ + Malonyl-[acyl-carrier protein] → 13-methyl-3-oxo-tetra-decanoyl-ACP + acyl carrier protein + CO2  (cytosol)
   Genes: OKC_RS10020 and OKC_RS10000

20. 13-methyl-3-oxo-tetra-decanoyl-ACPNADP+ oxidoreductase, EC 1.1.1.100
   13-methyl-3-oxo-tetra-decanoyl-ACP + H+ + NADPH ⇌ 13-methyl-3-hydroxy-tetra-decanoyl-ACP + NADP+  (cytosol)
   Genes: OKC_RS13720 or OKC_RS10015

21. 13-methyl-3-hydroxy-tetra-decanoyl-ACP hydro-lyase, EC 4.2.1.59
   13-methyl-3-hydroxy-tetra-decanoyl-ACP → 13-methyl-trans-tetra-dec-2-enoyl-ACP + H2O  (cytosol)

22. 13-methyl-trans-tetra-dec-2-enoyl-ACPNAD+ oxidoreductase (A-specific), EC 1.3.1.9
   13-methyl-trans-tetra-dec-2-enoyl-ACP + H+ + NADH → 13-methyl-tetra-decanoyl-ACP + NAD+  (cytosol)
   Genes: OKC_RS11775

23. 13-methyl-tetra-decanoyl-ACPmalonyl-[acyl-carrier-protein] C-acyltransferase (decarboxylating), EC 2.3.1.41
   13-methyl-tetra-decanoyl-ACP + H+ + Malonyl-[acyl-carrier protein] → 15-methyl-3-oxo-hexa-decanoyl-ACP + acyl carrier protein + CO2  (cytosol)
   Genes: OKC_RS10020 and OKC_RS10000

24. 15-methyl-3-oxo-hexa-decanoyl-ACPNADP+ oxidoreductase, EC 1.1.1.100
   15-methyl-3-oxo-hexa-decanoyl-ACP + H+ + NADPH ⇌ 15-methyl-3-hydroxy-hexa-decanoyl-ACP + NADP+  (cytosol)
   Genes: OKC_RS10015 or OKC_RS13720

25. 15-methyl-3-hydroxy-hexa-decanoyl-ACP hydro-lyase, EC 4.2.1.59
   15-methyl-3-hydroxy-hexa-decanoyl-ACP → 15-methyl-trans-hexa-dec-2-enoyl-ACP + H2O  (cytosol)

26. 15-methyl-trans-hexa-dec-2-enoyl-ACPNAD+ oxidoreductase (A-specific), EC 1.3.1.9
   15-methyl-trans-hexa-dec-2-enoyl-ACP + H+ + NADH → 15-methyl-hexa-decanoyl-ACP + NAD+  (cytosol)
   Genes: OKC_RS11775

27. 4-methyl-3-oxo-hexanoyl-ACPmalonyl-[acyl-carrier-protein] C-acyltransferase (decarboxylating), EC 2.3.1.41
   2-methylbutanoyl-ACP,2-methylbutyryl-ACP + H+ + Malonyl-[acyl-carrier protein] → 4-methyl-3-oxo-hexanoyl-ACP + acyl carrier protein + CO2  (cytosol)
   Genes: OKC_RS10020 and OKC_RS10000

28. 4-methyl-3-oxo-hexanoyl-ACPNADP+ oxidoreductase, EC 1.1.1.100
   4-methyl-3-oxo-hexanoyl-ACP + H+ + NADPH ⇌ 4-methyl-3-hydroxy-hexanoyl-ACP + NADP+  (cytosol)
   Genes: OKC_RS10015 or OKC_RS13720

29. 4-methyl-3-hydroxy-hexanoyl-ACP hydro-lyase, EC 4.2.1.59
   4-methyl-3-hydroxy-hexanoyl-ACP → 4-methyl-trans-hex-2-enoyl-ACP + H2O  (cytosol)

30. 4-methyl-trans-hex-2-enoyl-ACPNAD+ oxidoreductase (A-specific), EC 1.3.1.9
   4-methyl-trans-hex-2-enoyl-ACP + H+ + NADH → 4-methyl-hexanoyl-ACP + NAD+  (cytosol)
   Genes: OKC_RS11775

31. 4-methyl-hexanoyl-ACPmalonyl-[acyl-carrier-protein] C-acyltransferase (decarboxylating), EC 2.3.1.41
   4-methyl-hexanoyl-ACP + H+ + Malonyl-[acyl-carrier protein] → 6-methyl-3-oxo-octanoyl-ACP + acyl carrier protein + CO2  (cytosol)
   Genes: OKC_RS10000 and OKC_RS10020

32. 6-methyl-3-oxo-octanoyl-ACPNADP+ oxidoreductase, EC 1.1.1.100
   6-methyl-3-oxo-octanoyl-ACP + H+ + NADPH ⇌ 6-methyl-3-hydroxy-octanoyl-ACP + NADP+  (cytosol)
   Genes: OKC_RS13720 or OKC_RS10015

33. 6-methyl-3-hydroxy-octanoyl-ACP hydro-lyase, EC 4.2.1.59
   6-methyl-3-hydroxy-octanoyl-ACP → 6-methyl-trans-oct-2-enoyl-ACP + H2O  (cytosol)

34. 6-methyl-trans-oct-2-enoyl-ACPNAD+ oxidoreductase (A-specific), EC 1.3.1.9
   6-methyl-trans-oct-2-enoyl-ACP + H+ + NADH → 6-methyl-octanoyl-ACP + NAD+  (cytosol)
   Genes: OKC_RS11775

35. 6-methyl-octanoyl-ACPmalonyl-[acyl-carrier-protein] C-acyltransferase (decarboxylating), EC 2.3.1.41
   6-methyl-octanoyl-ACP + H+ + Malonyl-[acyl-carrier protein] → 8-methyl-3-oxo-decanoyl-ACP + acyl carrier protein + CO2  (cytosol)
   Genes: OKC_RS10020 and OKC_RS10000

36. 8-methyl-3-oxo-decanoyl-ACPNADP+ oxidoreductase, EC 1.1.1.100
   8-methyl-3-oxo-decanoyl-ACP + H+ + NADPH ⇌ 8-methyl-3-hydroxy-decanoyl-ACP + NADP+  (cytosol)
   Genes: OKC_RS13720 or OKC_RS10015

37. 8-methyl-3-hydroxy-decanoyl-ACP hydro-lyase, EC 4.2.1.59
   8-methyl-3-hydroxy-decanoyl-ACP → 8-methyl-trans-dec-2-enoyl-ACP + H2O  (cytosol)

38. 8-methyl-trans-dec-2-enoyl-ACPNAD+ oxidoreductase (A-specific), EC 1.3.1.9
   8-methyl-trans-dec-2-enoyl-ACP + H+ + NADH → 8-methyl-decanoyl-ACP + NAD+  (cytosol)
   Genes: OKC_RS11775

39. 8-methyl-decanoyl-ACPmalonyl-[acyl-carrier-protein] C-acyltransferase (decarboxylating), EC 2.3.1.41
   8-methyl-decanoyl-ACP + H+ + Malonyl-[acyl-carrier protein] → 10-methyl-3-oxo-dodecanoyl-ACP + acyl carrier protein + CO2  (cytosol)
   Genes: OKC_RS10020 and OKC_RS10000

40. 10-methyl-3-oxo-dodecanoyl-ACPNADP+ oxidoreductase, EC 1.1.1.100
   10-methyl-3-oxo-dodecanoyl-ACP + H+ + NADPH ⇌ 10-methyl-3-hydroxy-dodecanoyl-ACP + NADP+  (cytosol)
   Genes: OKC_RS10015 or OKC_RS13720

41. 10-methyl-3-hydroxy-dodecanoyl-ACP hydro-lyase, EC 4.2.1.59
   10-methyl-3-hydroxy-dodecanoyl-ACP → 10-methyl-trans-dodec-2-enoyl-ACP + H2O  (cytosol)

42. 10-methyl-trans-dodec-2-enoyl-ACPNAD+ oxidoreductase (A-specific), EC 1.3.1.9
   10-methyl-trans-dodec-2-enoyl-ACP + H+ + NADH → 10-methyl-dodecanoyl-ACP + NAD+  (cytosol)
   Genes: OKC_RS11775

43. 10-methyl-dodecanoyl-ACPmalonyl-[acyl-carrier-protein] C-acyltransferase (decarboxylating), EC 2.3.1.41
   10-methyl-dodecanoyl-ACP + H+ + Malonyl-[acyl-carrier protein] → 12-methyl-3-oxo-tetra-decanoyl-ACP + acyl carrier protein + CO2  (cytosol)
   Genes: OKC_RS10000 and OKC_RS10020

44. 12-methyl-3-oxo-tetra-decanoyl-ACPNADP+ oxidoreductase, EC 1.1.1.100
   12-methyl-3-oxo-tetra-decanoyl-ACP + H+ + NADPH ⇌ 12-methyl-3-hydroxy-tetra-decanoyl-ACP + NADP+  (cytosol)
   Genes: OKC_RS13720 or OKC_RS10015

45. 12-methyl-3-hydroxy-tetra-decanoyl-ACP hydro-lyase, EC 4.2.1.59
   12-methyl-3-hydroxy-tetra-decanoyl-ACP → 12-methyl-trans-tetra-dec-2-enoyl-ACP + H2O  (cytosol)

46. 12-methyl-trans-tetra-dec-2-enoyl-ACPNAD+ oxidoreductase (A-specific), EC 1.3.1.9
   12-methyl-trans-tetra-dec-2-enoyl-ACP + H+ + NADH → 12-methyl-tetra-decanoyl-ACP + NAD+  (cytosol)
   Genes: OKC_RS11775

47. 12-methyl-tetra-decanoyl-ACPmalonyl-[acyl-carrier-protein] C-acyltransferase (decarboxylating), EC 2.3.1.41
   12-methyl-tetra-decanoyl-ACP + H+ + Malonyl-[acyl-carrier protein] → 14-methyl-3-oxo-hexa-decanoyl-ACP + acyl carrier protein + CO2  (cytosol)
   Genes: OKC_RS10020 and OKC_RS10000

48. 14-methyl-3-oxo-hexa-decanoyl-ACPNADP+ oxidoreductase, EC 1.1.1.100
   14-methyl-3-oxo-hexa-decanoyl-ACP + H+ + NADPH ⇌ 14-methyl-3-hydroxy-hexa-decanoyl-ACP + NADP+  (cytosol)
   Genes: OKC_RS13720 or OKC_RS10015

49. 14-methyl-3-hydroxy-hexa-decanoyl-ACP hydro-lyase, EC 4.2.1.59
   14-methyl-3-hydroxy-hexa-decanoyl-ACP → 14-methyl-trans-hexa-dec-2-enoyl-ACP + H2O  (cytosol)

50. 14-methyl-trans-hexa-dec-2-enoyl-ACPNAD+ oxidoreductase (A-specific), EC 1.3.1.9
   14-methyl-trans-hexa-dec-2-enoyl-ACP + H+ + NADH → 14-methyl-hexa-decanoyl-ACP + NAD+  (cytosol)
   Genes: OKC_RS11775

51. enoyl-[acyl-carrier-protein] reductase (NADH) (n-C10:0), EC 1.3.1.9
   H+ + NADH + trans-Dec-2-enoyl-[acyl-carrier protein] → Decanoyl-ACP (n-C10:0ACP) + NAD+  (cytosol)
   Genes: OKC_RS11775

52. 3-oxoacyl-[acyl-carrier-protein] synthase (n-C12:0), EC 2.3.1.41
   Decanoyl-ACP (n-C10:0ACP) + H+ + Malonyl-[acyl-carrier protein] → 3-Oxododecanoyl-[acyl-carrier protein] + acyl carrier protein + CO2  (cytosol)
   Genes: OKC_RS10000 and OKC_RS10020

53. 3-oxoacyl-[acyl-carrier-protein] reductase (n-C12:0), EC 1.1.1.100
   3-Oxododecanoyl-[acyl-carrier protein] + H+ + NADPH ⇌ (R)-3-Hydroxydodecanoyl-[acyl-carrier protein] + NADP+  (cytosol)
   Genes: OKC_RS10015 or OKC_RS13720

54. 10-methyl-trans-undec-2-enoyl-ACPNAD+ oxidoreductase (A-specific), EC 1.3.1.9
   10-methyl-trans-undec-2-enoyl-ACP + H+ + NADH → 10-methyl-undecanoyl-ACP + NAD+  (cytosol)
   Genes: OKC_RS11775

55. 10-methyl-undecanoyl-ACPmalonyl-[acyl-carrier-protein] C-acyltransferase (decarboxylating), EC 2.3.1.41
   10-methyl-undecanoyl-ACP + H+ + Malonyl-[acyl-carrier protein] → 12-methyl-3-oxo-tridecanoyl-ACP + acyl carrier protein + CO2  (cytosol)
   Genes: OKC_RS10020 and OKC_RS10000

56. 12-methyl-3-oxo-tridecanoyl-ACPNADP+ oxidoreductase, EC 1.1.1.100
   12-methyl-3-oxo-tridecanoyl-ACP + H+ + NADPH ⇌ 12-methyl-3-hydroxy-tridecanoyl-ACP + NADP+  (cytosol)
   Genes: OKC_RS10015 or OKC_RS13720

57. enoyl-[acyl-carrier-protein] reductase (NADH) (n-C12:0), EC 1.3.1.9
   H+ + NADH + trans-Dodec-2-enoyl-[acyl-carrier protein] → Dodecanoyl-ACP (n-C12:0ACP) + NAD+  (cytosol)
   Genes: OKC_RS11775

58. 3-oxoacyl-[acyl-carrier-protein] synthase (n-C14:0), EC 2.3.1.41
   Dodecanoyl-ACP (n-C12:0ACP) + H+ + Malonyl-[acyl-carrier protein] → 3-Oxotetradecanoyl-[acyl-carrier protein] + acyl carrier protein + CO2  (cytosol)
   Genes: OKC_RS10020 and OKC_RS10000

59. 3-oxoacyl-[acyl-carrier-protein] reductase (n-C14:0), EC 1.1.1.100
   3-Oxotetradecanoyl-[acyl-carrier protein] + H+ + NADPH ⇌ (R)-3-Hydroxytetradecanoyl-[acyl-carrier protein] + NADP+  (cytosol)
   Genes: OKC_RS13720 or OKC_RS10015

60. 12-methyl-trans-tridec-2-enoyl-ACPNAD+ oxidoreductase (A-specific), EC 1.3.1.9
   12-methyl-trans-tridec-2-enoyl-ACP + H+ + NADH → 12-methyl-tridecanoyl-ACP + NAD+  (cytosol)
   Genes: OKC_RS11775

61. 12-methyl-tridecanoyl-ACPmalonyl-[acyl-carrier-protein] C-acyltransferase (decarboxylating), EC 2.3.1.41
   12-methyl-tridecanoyl-ACP + H+ + Malonyl-[acyl-carrier protein] → 14-methyl-3-oxo-pentadecanoyl-ACP + acyl carrier protein + CO2  (cytosol)
   Genes: OKC_RS10000 and OKC_RS10020

62. 14-methyl-3-oxo-pentadecanoyl-ACPNADP+ oxidoreductase, EC 1.1.1.100
   14-methyl-3-oxo-pentadecanoyl-ACP + H+ + NADPH ⇌ 14-methyl-3-hydroxy-pentadecanoyl-ACP + NADP+  (cytosol)
   Genes: OKC_RS13720 or OKC_RS10015

63. enoyl-[acyl-carrier-protein] reductase (NADH) (n-C14:0), EC 1.3.1.9
   H+ + NADH + trans-Tetradec-2-enoyl-[acyl-carrier protein] → Myristoyl-ACP (n-C14:0ACP) + NAD+  (cytosol)
   Genes: OKC_RS11775

64. 3-oxoacyl-[acyl-carrier-protein] synthase (n-C16:0), EC 2.3.1.41
   H+ + Malonyl-[acyl-carrier protein] + Myristoyl-ACP (n-C14:0ACP) → 3-Oxohexadecanoyl-[acyl-carrier protein] + acyl carrier protein + CO2  (cytosol)
   Genes: OKC_RS10020 and OKC_RS10000

65. 3-oxoacyl-[acyl-carrier-protein] reductase (n-C16:0), EC 1.1.1.100
   3-Oxohexadecanoyl-[acyl-carrier protein] + H+ + NADPH ⇌ R-3-hydroxypalmitoyl-[acyl-carrier protein] + NADP+  (cytosol)
   Genes: OKC_RS13720 or OKC_RS10015

66. 14-methyl-trans-pentadec-2-enoyl-ACPNAD+ oxidoreductase (A-specific), EC 1.3.1.9
   14-methyl-trans-pentadec-2-enoyl-ACP + H+ + NADH → 14-methyl-pentadecanoyl-ACP + NAD+  (cytosol)
   Genes: OKC_RS11775

67. enoyl-[acyl-carrier-protein] reductase (NADH) (n-C16:0), EC 1.3.1.9
   H+ + NADH + trans-Hexadec-2-enoyl-[acyl-carrier protein] → NAD+ + Palmitoyl-ACP (n-C16:0ACP)  (cytosol)
   Genes: OKC_RS11775

68. 3-oxoacyl-[acyl-carrier-protein] synthase (n-C18:0), EC 2.3.1.41
   H+ + Malonyl-[acyl-carrier protein] + Palmitoyl-ACP (n-C16:0ACP) → 3-Oxooctadecanoyl-[acyl-carrier protein] + acyl carrier protein + CO2  (cytosol)
   Genes: OKC_RS10020 and OKC_RS10000

69. 3-oxoacyl-[acyl-carrier-protein] reductase (n-C18:0), EC 1.1.1.100
   3-Oxooctadecanoyl-[acyl-carrier protein] + H+ + NADPH ⇌ (R)-3-Hydroxyoctadecanoyl-[acyl-carrier protein] + NADP+  (cytosol)
   Genes: OKC_RS13720 or OKC_RS10015

70. enoyl-[acyl-carrier-protein] reductase (NADH) (n-C18:0), EC 1.3.1.9
   H+ + NADH + trans-octadec-2-enoyl-[acyl-carrier protein] → NAD+ + Octadecanoyl-ACP (n-C18:0ACP)  (cytosol)
   Genes: OKC_RS11775

71. enoyl-[acyl-carrier-protein] reductase (NADH) (n-C4:0), EC 1.3.1.9
   But-2-enoyl-[acyl-carrier protein] + H+ + NADH → Butyryl-ACP (n-C4:0ACP) + NAD+  (cytosol)
   Genes: OKC_RS11775

72. 3-oxoacyl-[acyl-carrier-protein] synthase (n-C6:0), EC 2.3.1.41
   Butyryl-ACP (n-C4:0ACP) + H+ + Malonyl-[acyl-carrier protein] → 3-Oxohexanoyl-[acyl-carrier protein] + acyl carrier protein + CO2  (cytosol)
   Genes: OKC_RS10000 and OKC_RS10020

73. 3-oxoacyl-[acyl-carrier-protein] reductase (n-C6:0), EC 1.1.1.100
   3-Oxohexanoyl-[acyl-carrier protein] + H+ + NADPH ⇌ (R)-3-Hydroxyhexanoyl-[acyl-carrier protein] + NADP+  (cytosol)
   Genes: OKC_RS13720 or OKC_RS10015

74. 4-methyl-trans-pent-2-enoyl-ACPNAD+ oxidoreductase (A-specific), EC 1.3.1.9
   4-methyl-trans-pent-2-enoyl-ACP + H+ + NADH → 4-methyl-pentanoyl-ACP + NAD+  (cytosol)
   Genes: OKC_RS11775

75. 4-methyl-pentanoyl-ACPmalonyl-[acyl-carrier-protein] C-acyltransferase (decarboxylating), EC 2.3.1.41
   4-methyl-pentanoyl-ACP + H+ + Malonyl-[acyl-carrier protein] → 6-methyl-3-oxo-heptanoyl-ACP + acyl carrier protein + CO2  (cytosol)
   Genes: OKC_RS10000 and OKC_RS10020

76. 6-methyl-3-oxo-heptanoyl-ACPNADP+ oxidoreductase, EC 1.1.1.100
   6-methyl-3-oxo-heptanoyl-ACP + H+ + NADPH ⇌ 6-methyl-3-hydroxy-heptanoyl-ACP + NADP+  (cytosol)
   Genes: OKC_RS10015 or OKC_RS13720

77. enoyl-[acyl-carrier-protein] reductase (NADH) (n-C6:0), EC 1.3.1.9
   H+ + NADH + trans-Hex-2-enoyl-[acyl-carrier protein] → Hexanoyl-ACP (n-C6:0ACP) + NAD+  (cytosol)
   Genes: OKC_RS11775

78. 3-oxoacyl-[acyl-carrier-protein] synthase (n-C8:0), EC 2.3.1.41
   H+ + Hexanoyl-ACP (n-C6:0ACP) + Malonyl-[acyl-carrier protein] → 3-Oxooctanoyl-[acyl-carrier protein] + acyl carrier protein + CO2  (cytosol)
   Genes: OKC_RS10020 and OKC_RS10000

79. 3-oxoacyl-[acyl-carrier-protein] reductase (n-C8:0), EC 1.1.1.100
   3-Oxooctanoyl-[acyl-carrier protein] + H+ + NADPH ⇌ (R)-3-Hydroxyoctanoyl-[acyl-carrier protein] + NADP+  (cytosol)
   Genes: OKC_RS13720 or OKC_RS10015

80. 6-methyl-trans-hept-2-enoyl-ACPNAD+ oxidoreductase (A-specific), EC 1.3.1.9
   6-methyl-trans-hept-2-enoyl-ACP + H+ + NADH → 6-methyl-heptanoyl-ACP + NAD+  (cytosol)
   Genes: OKC_RS11775

81. 6-methyl-heptanoyl-ACPmalonyl-[acyl-carrier-protein] C-acyltransferase (decarboxylating), EC 2.3.1.41
   6-methyl-heptanoyl-ACP + H+ + Malonyl-[acyl-carrier protein] → 8-methyl-3-oxo-nonanoyl-ACP + acyl carrier protein + CO2  (cytosol)
   Genes: OKC_RS10020 and OKC_RS10000

82. 8-methyl-3-oxo-nonanoyl-ACPNADP+ oxidoreductase, EC 1.1.1.100
   8-methyl-3-oxo-nonanoyl-ACP + H+ + NADPH ⇌ 8-methyl-3-hydroxy-nonanoyl-ACP + NADP+  (cytosol)
   Genes: OKC_RS10015 or OKC_RS13720

83. enoyl-[acyl-carrier-protein] reductase (NADH) (n-C8:0), EC 1.3.1.9
   H+ + NADH + trans-Oct-2-enoyl-[acyl-carrier protein] → NAD+ + Octanoyl-ACP (n-C8:0ACP)  (cytosol)
   Genes: OKC_RS11775

84. 3-oxoacyl-[acyl-carrier-protein] synthase (n-C10:0), EC 2.3.1.41
   H+ + Malonyl-[acyl-carrier protein] + Octanoyl-ACP (n-C8:0ACP) → 3-Oxodecanoyl-[acyl-carrier protein] + acyl carrier protein + CO2  (cytosol)
   Genes: OKC_RS10020 and OKC_RS10000

85. 3-oxoacyl-[acyl-carrier-protein] reductase (n-C10:0), EC 1.1.1.100
   3-Oxodecanoyl-[acyl-carrier protein] + H+ + NADPH ⇌ (R)-3-Hydroxydecanoyl-[acyl-carrier protein] + NADP+  (cytosol)
   Genes: OKC_RS13720 or OKC_RS10015

86. 8-methyl-trans-non-2-enoyl-ACPNAD+ oxidoreductase (A-specific), EC 1.3.1.9
   8-methyl-trans-non-2-enoyl-ACP + H+ + NADH → 8-methyl-nonanoyl-ACP + NAD+  (cytosol)
   Genes: OKC_RS11775

87. 8-methyl-nonanoyl-ACPmalonyl-[acyl-carrier-protein] C-acyltransferase (decarboxylating), EC 2.3.1.41
   8-methyl-nonanoyl-ACP + H+ + Malonyl-[acyl-carrier protein] → 10-methyl-3-oxo-undecanoyl-ACP + acyl carrier protein + CO2  (cytosol)
   Genes: OKC_RS10000 and OKC_RS10020

88. 10-methyl-3-oxo-undecanoyl-ACPNADP+ oxidoreductase, EC 1.1.1.100
   10-methyl-3-oxo-undecanoyl-ACP + H+ + NADPH ⇌ 10-methyl-3-hydroxy-undecanoyl-ACP + NADP+  (cytosol)
   Genes: OKC_RS10015 or OKC_RS13720

89. Fatty-Acid- Coenzyme A Ligase (Tetradecanoate), EC 6.2.1.3
   ATP + CoA + tetradecanoate (n-C14:0) → AMP + Diphosphate + Tetradecanoyl-CoA (n-C14:0CoA)  (cytosol)
   Genes: OKC_RS12310

90. C160 Fatty Acid Activation, EC 6.2.1.3
   ATP + CoA + Hexadecanoate (n-C16:0) → AMP + Palmitoyl-CoA (n-C16:0CoA) + Diphosphate  (cytosol)
   Genes: OKC_RS12310

91. Fatty-Acid- Coenzyme A Ligase (Hexadecenoate)
   ATP + CoA + Hexadecenoate (n-C16:1) ⇌ AMP + Hexadecenoyl-CoA (n-C16:1CoA) + Diphosphate  (cytosol)
   Genes: OKC_RS12310

92. C180 Fatty Acid Activation, EC 6.2.1.3
   ATP + CoA + octadecanoate (n-C18:0) → AMP + Diphosphate + Stearoyl-CoA (n-C18:0CoA)  (cytosol)
   Genes: OKC_RS12310

93. C181 Fatty Acid Activation, EC 6.2.1.3
   ATP + CoA + octadecenoate (n-C18:1) → AMP + Octadecenoyl-CoA (n-C18:1CoA) + Diphosphate  (cytosol)
   Genes: OKC_RS12310

94. fatty-acid--CoA ligase (ANTEISO15), EC 6.2.1.3
   ATP + CoA + Fatty acid (Anteiso-C15:0) ⇌ fa4coa,Anteiso-C15:0 CoA Anteisopentadecanoyl-CoA + AMP + Diphosphate  (cytosol)
   Genes: OKC_RS12310

95. fatty-acid--CoA ligase (ANTEISO17), EC 6.2.1.3
   ATP + CoA + Fatty acid (Anteiso-C17:0) ⇌ fa12coa,Anteiso-C17:0 CoA Anteisoheptadecanoyl-CoA + AMP + Diphosphate  (cytosol)
   Genes: OKC_RS12310

96. fatty-acid--CoA ligase (ISO14), EC 6.2.1.3
   ATP + CoA + Fatty acid (Iso-C14:0) ⇌ AMP + fa1coa,Iso-C14:0 CoA Isotetradecanoyl-CoA + Diphosphate  (cytosol)
   Genes: OKC_RS12310

97. fatty-acid--CoA ligase (ISO15), EC 6.2.1.3
   ATP + CoA + Fatty acid (Iso-C15:0) ⇌ AMP + fa3coa,Iso-C15:0 CoA Isopentadecanoyl-CoA + Diphosphate  (cytosol)
   Genes: OKC_RS12310

98. fatty-acid--CoA ligase (ISO16), EC 6.2.1.3
   ATP + CoA + Fatty acid (iso-C16:0) ⇌ AMP + fa6coa,Iso-C16:0 CoA Isohexadecanoyl-CoA + Diphosphate  (cytosol)
   Genes: OKC_RS12310

99. fatty-acid--CoA ligase (ISO17), EC 6.2.1.3
   ATP + CoA + Fatty acid (Iso-C17:0) ⇌ AMP + fa11coa, Iso-C17:0 CoA Isoheptadecanoyl-CoA + Diphosphate  (cytosol)
   Genes: OKC_RS12310

100. beta-ketoacyl-ACP synthase, EC 2.3.1.41
   Acetyl-ACP + H+ + Malonyl-[acyl-carrier protein] → acyl carrier protein + Acetoacetyl-ACP + CO2  (cytosol)
   Genes: OKC_RS10000 and OKC_RS10020

101. 3-oxoacyl-[acyl-carrier-protein] reductase (n-C4:0), EC 1.1.1.100
   Acetoacetyl-ACP + H+ + NADPH ⇌ (3R)-3-Hydroxyacyl-[acyl-carrier protein] + NADP+  (cytosol)
   Genes: OKC_RS13720 or OKC_RS10015

Subsystem: Fatty acid synthesis